One subsystem of Lactobacillus taiwanensis strain 111u (Tjmoutinho/Lactobacillus), a genome-scale metabolic model of Lactobacillus taiwanensis: 15 reactions and 14 genes.
The model file names no subsystems; reactions are grouped by the subsystem or pathway that their identifiers have in BiGG, VMH, KEGG or MetaCyc, so a group may be only a fragment of its pathway.

1. UTP:D-Tagatose 6-phosphate 1-phosphotransferase, EC 2.7.1.11
   UTP + D-Tagatose 6-phosphate <=> UDP + H+ + D-Tagatose 1,6-biphosphate  (cytosol)
   Genes: 508451_._15_._peg_._1339 or 508451_._15_._peg_._1340

2. CTP:D-Tagatose 6-phosphate 1-phosphotransferase, EC 2.7.1.11
   CTP + D-Tagatose 6-phosphate <=> H+ + CDP + D-Tagatose 1,6-biphosphate  (cytosol)
   Genes: 508451_._15_._peg_._1339 or 508451_._15_._peg_._1340

3. ATP:D-tagatose-6-phosphate 1-phosphotransferase, EC 2.7.1.11, 2.7.1.144, 2.7.1.56
   ATP + D-Tagatose 6-phosphate <=> ADP + H+ + D-Tagatose 1,6-biphosphate  (cytosol)
   Genes: 508451_._15_._peg_._1907 or 508451_._15_._peg_._234 or (508451_._15_._peg_._1339 or 508451_._15_._peg_._1340) or 508451_._15_._peg_._1619

4. ITP:D-Tagatose 6-phosphate 1-phosphotransferase, EC 2.7.1.11
   ITP + D-Tagatose 6-phosphate <=> H+ + IDP + D-Tagatose 1,6-biphosphate  (cytosol)
   Genes: 508451_._15_._peg_._1339 or 508451_._15_._peg_._1340

5. D-tagatose 1,6-bisphosphate D-glyceraldehyde-3-phosphate-lyase (glycerone-phosphate-forming), EC 4.1.2.40
   D-Tagatose 1,6-biphosphate <=> Glycerone-phosphate + Glyceraldehyde3-phosphate  (cytosol)
   Genes: 508451_._15_._peg_._1127

6. UDPglucose 4-epimerase, EC 5.1.3.2
   UDP-glucose <=> UDP-galactose  (cytosol)
   Genes: 508451_._15_._peg_._1625 or 508451_._15_._peg_._1826

7. UDP-D-galactopyranose furanomutase, EC 5.4.99.9
   UDP-galactose <=> UDP-D-galacto-1,4-furanose  (cytosol)
   Genes: 508451_._15_._peg_._182

8. UTP:alpha-D-galactose-1-phosphate uridylyltransferase, EC 2.7.7.10
   UTP + D-Galactose 1-phosphate <=> PPi + UDP-galactose  (cytosol)
   Genes: 508451_._15_._peg_._1618 or 508451_._15_._peg_._1867

9. a-galactosidase (stachyose), EC 3.2.1.22
   H2O + Stachyose => Galactose + Melitose  (cytosol)
   Genes: 508451_._15_._peg_._304

10. melibiose galactohydrolase, EC 3.2.1.22
   H2O + Melibiose <=> D-Glucose + Galactose  (cytosol)
   Genes: 508451_._15_._peg_._304

11. ATP:D-galactose 1-phosphotransferase, EC 2.7.1.6
   ATP + Galactose <=> ADP + H+ + D-Galactose 1-phosphate  (cytosol)
   Genes: 508451_._15_._peg_._1619

12. Raffinose galactohydrolase, EC 3.2.1.22
   H2O + Melitose => Sucrose + Galactose  (cytosol)
   Genes: 508451_._15_._peg_._304

13. sucrose glucohydrolase, EC 3.2.1.10, 3.2.1.20, 3.2.1.48
   H2O + Sucrose => D-Glucose + D-Fructose  (cytosol)
   Genes: 508451_._15_._peg_._827

14. Lactose 6-phosphate 6-phosphogalactohydrolase, EC 3.2.1.85
   H2O + Lactose-6-phosphate => beta-D-Glucose + 6-Phospho-D-galactose  (cytosol)
   Genes: 508451_._15_._peg_._1431

15. rxn03838, EC 3.2.1.22
   H2O + Manninotriose => Galactose + Melibiose  (cytosol)
   Genes: 508451_._15_._peg_._304

Genes: 508451_._15_._peg_._1339, 508451_._15_._peg_._1340, 508451_._15_._peg_._1907, 508451_._15_._peg_._234, 508451_._15_._peg_._1619, 508451_._15_._peg_._1625, 508451_._15_._peg_._1826, 508451_._15_._peg_._1127, 508451_._15_._peg_._827, 508451_._15_._peg_._182, 508451_._15_._peg_._304, 508451_._15_._peg_._1618, 508451_._15_._peg_._1867, 508451_._15_._peg_._1431

Subsystem: Galactose metabolism